Biosynthesis of cofactors - Providencia stuartii 2017-45-35 (part 2 of 2)
KEGG pathway ptha01240
Organism: Providencia stuartii 2017-45-35 (Prokaryotes > Bacteria > Enterobacteria > Providencia)
Derived from the reference map by orthology, which does not show that the pathway is active here.

[Ubiquinone biosynthesis, O2-independent, prokaryotes, chorismate (+ polyprenyl-PP) => ubiquinol (module M00989, complete in this genome)]
(8) 5-Methoxy-2-methyl-3-(all-trans-polyprenyl)benzene-1,4-diol => 3-Demethylubiquinol. 5-Methoxy-2-methyl-3-(all-trans-polyprenyl)benzene-1,4-diol + Prephenate + Acceptor <=> 3-Demethylubiquinol + Phenylpyruvate + CO2 + Reduced acceptor (R13441, EC 1.97.1.15). Catalysed by 2-(all-trans-polyprenyl)phenol 6-hydroxylase (prephenate) UbiU: OI982_10880; 2-(all-trans-polyprenyl)phenol 6-hydroxylase (prephenate) UbiV: OI982_10885.
(9) 3-Demethylubiquinol => Ubiquinol. Reaction R12657 (ubiG), as in step 9 of module M00117.

[NAD biosynthesis, aspartate => quinolinate => NAD (module M00115, complete in this genome)]
(1) L-Aspartate => Iminoaspartate. L-Aspartate + Oxygen <=> Iminoaspartate + Hydrogen peroxide (R00481, EC 1.4.3.16). Catalysed by L-aspartate oxidase: nadB (OI982_20155). Alternatively: L-Aspartate + NAD+ <=> Iminoaspartate + NADH + H+ (R07410, EC 1.4.1.21). Catalysed by aspartate dehydrogenase: OI982_04335. Alternatively: L-Aspartate + NADP+ <=> Iminoaspartate + NADPH + H+ (R07407, EC 1.4.1.21). Catalysed by aspartate dehydrogenase: OI982_04335.
(2) Iminoaspartate => Quinolinate. Quinolinate + 2 H2O + Orthophosphate <=> Iminoaspartate + Glycerone phosphate (R04292, EC 2.5.1.72). Catalysed by quinolinate synthase: nadA (OI982_06960).
(3) Quinolinate => Nicotinate D-ribonucleotide. Nicotinate D-ribonucleotide + Diphosphate + CO2 <=> Quinolinate + 5-Phospho-alpha-D-ribose 1-diphosphate (R03348, EC 2.4.2.19). Catalysed by nicotinate-nucleotide pyrophosphorylase (carboxylating): nadC (OI982_19670).
(4) Nicotinate D-ribonucleotide => Deamino-NAD+. ATP + Nicotinate D-ribonucleotide <=> Diphosphate + Deamino-NAD+ (R03005, EC 2.7.7.18). Catalysed by nicotinate-nucleotide adenylyltransferase: nadD (OI982_07410).
(5) Deamino-NAD+ => NAD+. ATP + Deamino-NAD+ + L-Glutamine + H2O <=> AMP + Diphosphate + NAD+ + L-Glutamate (R00257, EC 6.3.5.1). Catalysed by NAD+ synthase (glutamine-hydrolysing): OI982_20260.

[Pyridoxal phosphate biosynthesis, erythrose-4P => pyridoxal-P (module M00124, complete in this genome)]
(1) D-Erythrose 4-phosphate <=> 4-Phospho-D-erythronate. D-Erythrose 4-phosphate + NAD+ + H2O <=> 4-Phospho-D-erythronate + NADH + H+ (R01825, EC 1.2.1.72). Catalysed by D-erythrose 4-phosphate dehydrogenase: epd (OI982_16920).
(2) 4-Phospho-D-erythronate <=> 2-Oxo-3-hydroxy-4-phosphobutanoate. 4-Phospho-D-erythronate + NAD+ <=> 2-Oxo-3-hydroxy-4-phosphobutanoate + NADH + H+ (R04210, EC 1.1.1.290). Catalysed by erythronate-4-phosphate dehydrogenase: pdxB (OI982_20780).
(3) 2-Oxo-3-hydroxy-4-phosphobutanoate <=> O-Phospho-4-hydroxy-L-threonine. O-Phospho-4-hydroxy-L-threonine + 2-Oxoglutarate <=> 2-Oxo-3-hydroxy-4-phosphobutanoate + L-Glutamate (R05085, EC 2.6.1.52). Catalysed by phosphoserine aminotransferase: serC (OI982_06145).
(4) O-Phospho-4-hydroxy-L-threonine => 2-Amino-3-oxo-4-phosphonooxybutyrate. O-Phospho-4-hydroxy-L-threonine + NAD+ <=> 2-Amino-3-oxo-4-phosphonooxybutyrate + NADH + H+ (R05681, EC 1.1.1.262). Catalysed by 4-hydroxythreonine-4-phosphate dehydrogenase: pdxA (OI982_08795).
(5) 2-Amino-3-oxo-4-phosphonooxybutyrate => 3-Amino-2-oxopropyl phosphate. 2-Amino-3-oxo-4-phosphonooxybutyrate <=> 3-Amino-2-oxopropyl phosphate + CO2 (R07406, EC 1.1.1.262). Catalysed by 4-hydroxythreonine-4-phosphate dehydrogenase: pdxA.
(6) 3-Amino-2-oxopropyl phosphate => Pyridoxine phosphate. 3-Amino-2-oxopropyl phosphate + 1-Deoxy-D-xylulose 5-phosphate <=> Pyridoxine phosphate + Orthophosphate + 2 H2O (R05838, EC 2.6.99.2). Catalysed by pyridoxine 5-phosphate synthase: pdxJ (OI982_20205).
(7) Pyridoxine phosphate => Pyridoxal phosphate. Pyridoxine phosphate + Oxygen <=> Hydrogen peroxide + Pyridoxal phosphate (R00278, EC 1.4.3.5). Catalysed by pyridoxamine 5'-phosphate oxidase: pdxH (OI982_03720).

[De novo pyrimidine biosynthesis, glutamine (+ PRPP) => UMP (module M00051, complete in this genome)]
(1) L-Glutamine => Carbamoyl phosphate. 2 ATP + L-Glutamine + HCO3- + H2O <=> 2 ADP + Orthophosphate + L-Glutamate + Carbamoyl phosphate (R00575, EC 6.3.5.5). Catalysed by carbamoyl-phosphate synthase large subunit: OI982_12265, carB (OI982_16425); carbamoyl-phosphate synthase small subunit: carA (OI982_16420).
(2) Carbamoyl phosphate => N-Carbamoyl-L-aspartate. Carbamoyl phosphate + L-Aspartate <=> Orthophosphate + N-Carbamoyl-L-aspartate (R01397, EC 2.1.3.2). Catalysed by aspartate carbamoyltransferase catalytic subunit: pyrB (OI982_10765); aspartate carbamoyltransferase regulatory subunit: pyrI (OI982_10770).
(3) N-Carbamoyl-L-aspartate => (S)-Dihydroorotate. (S)-Dihydroorotate + H2O <=> N-Carbamoyl-L-aspartate (R01993, EC 3.5.2.3). Catalysed by dihydroorotase: pyrC (OI982_05550), OI982_09460.
(4) (S)-Dihydroorotate => Orotate. (S)-Dihydroorotate + Quinone <=> Orotate + Hydroquinone (R01868, EC 1.3.5.2). Catalysed by dihydroorotate dehydrogenase: pyrD (OI982_06020).
(5) Orotate + 5-Phospho-alpha-D-ribose 1-diphosphate => Orotidine 5'-phosphate. Orotidine 5'-phosphate + Diphosphate <=> Orotate + 5-Phospho-alpha-D-ribose 1-diphosphate (R01870, EC 2.4.2.10). Catalysed by orotate phosphoribosyltransferase: pyrE (OI982_12490).
(6) Orotidine 5'-phosphate => UMP. Orotidine 5'-phosphate <=> UMP + CO2 (R00965, EC 4.1.1.23). Catalysed by orotidine-5'-phosphate decarboxylase: pyrF (OI982_01860).

[Pyrimidine ribonucleotide biosynthesis, UMP => UDP/UTP,CDP/CTP (module M00052, complete in this genome)]
(1) UMP <=> UDP. ATP + UMP <=> ADP + UDP (R00158, EC 2.7.4.22). Catalysed by uridylate kinase: pyrH (OI982_07750).
(2) UDP <=> UTP. ATP + UDP <=> ADP + UTP (R00156, EC 2.7.4.6). Catalysed by nucleoside-diphosphate kinase: ndk (OI982_20360).
(3) UTP => CTP. ATP + UTP + Ammonia <=> ADP + Orthophosphate + CTP (R00571, EC 6.3.4.2). Catalysed by CTP synthase: pyrG (OI982_18765). Alternatively: ATP + UTP + L-Glutamine + H2O <=> ADP + Orthophosphate + CTP + L-Glutamate (R00573, EC 6.3.4.2). Catalysed by CTP synthase: pyrG.
(4) CTP <=> CDP. ATP + CDP <=> ADP + CTP (R00570, EC 2.7.4.6). Catalysed by nucleoside-diphosphate kinase: ndk.

[Pantothenate biosynthesis, valine/L-aspartate => pantothenate (module M00119, complete in this genome)]
(1) L-Valine <=> 3-Methyl-2-oxobutanoic acid. L-Valine + 2-Oxoglutarate <=> 3-Methyl-2-oxobutanoic acid + L-Glutamate (R01214, EC 2.6.1.42). Catalysed by branched-chain amino acid aminotransferase: OI982_11570.
(2) 3-Methyl-2-oxobutanoic acid => 2-Dehydropantoate. 5,10-Methylenetetrahydrofolate + 3-Methyl-2-oxobutanoic acid + H2O <=> Tetrahydrofolate + 2-Dehydropantoate (R01226, EC 2.1.2.11). Catalysed by 3-methyl-2-oxobutanoate hydroxymethyltransferase: panB (OI982_18675).
(3) 2-Dehydropantoate => (R)-Pantoate. (R)-Pantoate + NADP+ <=> 2-Dehydropantoate + NADPH + H+ (R02472, EC 1.1.1.169). Catalysed by 2-dehydropantoate 2-reductase: panE (OI982_16650).
(4) New starting compound: L-Aspartate => beta-Alanine. L-Aspartate <=> beta-Alanine + CO2 (R00489, EC 4.1.1.11). Catalysed by aspartate 1-decarboxylase: panD (OI982_18665).
(5) (R)-Pantoate + beta-Alanine => Pantothenate. ATP + (R)-Pantoate + beta-Alanine <=> AMP + Diphosphate + Pantothenate (R02473, EC 6.3.2.1). Catalysed by pantoate--beta-alanine ligase: panC (OI982_18670).

[Coenzyme A biosynthesis, pantothenate => CoA (module M00120, complete in this genome)]
(1) Pantothenate => D-4'-Phosphopantothenate. ATP + Pantothenate <=> ADP + D-4'-Phosphopantothenate (R03018, EC 2.7.1.33). Catalysed by type I pantothenate kinase: coaA (OI982_11885).
(2) D-4'-Phosphopantothenate => (R)-4'-Phosphopantothenoyl-L-cysteine. CTP + D-4'-Phosphopantothenate + L-Cysteine <=> CMP + Diphosphate + (R)-4'-Phosphopantothenoyl-L-cysteine (R04231, EC 6.3.2.5). Catalysed by phosphopantothenoylcysteine decarboxylase / phosphopantothenate---cysteine ligase: coaBC (OI982_12475).
(3) (R)-4'-Phosphopantothenoyl-L-cysteine => Pantetheine 4'-phosphate. (R)-4'-Phosphopantothenoyl-L-cysteine <=> Pantetheine 4'-phosphate + CO2 (R03269, EC 4.1.1.36). Catalysed by phosphopantothenoylcysteine decarboxylase / phosphopantothenate---cysteine ligase: coaBC.
(4) Pantetheine 4'-phosphate => Dephospho-CoA. ATP + Pantetheine 4'-phosphate <=> Diphosphate + Dephospho-CoA (R03035, EC 2.7.7.3). Catalysed by pantetheine-phosphate adenylyltransferase: coaD (OI982_12405).
(5) Dephospho-CoA => CoA. ATP + Dephospho-CoA <=> ADP + CoA (R00130, EC 2.7.1.24). Catalysed by dephospho-CoA kinase: coaE (OI982_19645).

[Biotin biosynthesis, pimeloyl-ACP/CoA => biotin (module M00123, complete in this genome)]
(1) Pimeloyl-[acyl-carrier protein] => 8-Amino-7-oxononanoate. Pimeloyl-[acyl-carrier protein] + L-Alanine <=> 8-Amino-7-oxononanoate + Acyl-carrier protein + CO2 (R10124, EC 2.3.1.47). Catalysed by 8-amino-7-oxononanoate synthase: bioF (OI982_06880).
(2) New starting compound: Pimeloyl-CoA => 8-Amino-7-oxononanoate. Pimeloyl-CoA + L-Alanine <=> 8-Amino-7-oxononanoate + CoA + CO2 (R03210, EC 2.3.1.47). Catalysed by 8-amino-7-oxononanoate synthase: bioF.
(3) 8-Amino-7-oxononanoate => 7,8-Diaminononanoate. S-Adenosyl-L-methionine + 8-Amino-7-oxononanoate <=> S-Adenosyl-4-methylthio-2-oxobutanoate + 7,8-Diaminononanoate (R03231, EC 2.6.1.62). Catalysed by adenosylmethionine---8-amino-7-oxononanoate aminotransferase: bioA (OI982_06890).
(4) 7,8-Diaminononanoate => Dethiobiotin. ATP + 7,8-Diaminononanoate + CO2 <=> ADP + Orthophosphate + Dethiobiotin (R03182, EC 6.3.3.3). Catalysed by dethiobiotin synthetase: bioD (OI982_01975), bioD (OI982_06870).
(5) Dethiobiotin => Biotin. Dethiobiotin + Sulfur donor + 2 S-Adenosyl-L-methionine + 2 e- + 2 H+ <=> Biotin + 2 L-Methionine + 2 5'-Deoxyadenosine (R01078, EC 2.8.1.6). Catalysed by biotin synthase: bioB (OI982_06885).

[Molybdenum cofactor biosynthesis, GTP => molybdenum cofactor (module M00880, complete in this genome)]
(1) GTP => (8S)-3',8-Cyclo-7,8-dihydroguanosine 5'-triphosphate. GTP + S-Adenosyl-L-methionine + Reduced acceptor <=> (8S)-3',8-Cyclo-7,8-dihydroguanosine 5'-triphosphate + 5'-Deoxyadenosine + L-Methionine + Acceptor (R09394, EC 4.1.99.22). Catalysed by GTP 3',8-cyclase: moaA (OI982_06850).
(2) (8S)-3',8-Cyclo-7,8-dihydroguanosine 5'-triphosphate => Precursor Z. (8S)-3',8-Cyclo-7,8-dihydroguanosine 5'-triphosphate + H2O <=> Precursor Z + Diphosphate (R11372, EC 4.6.1.17). Catalysed by cyclic pyranopterin monophosphate synthase: moaC (OI982_06845).
(3) Precursor Z => Molybdopterin. Precursor Z + 2 Thiocarboxy-[sulfur-carrier protein] <=> Molybdopterin + 2 Sulfur-carrier protein (R09395, EC 2.8.1.12). Catalysed by molybdopterin synthase catalytic subunit: moaE (OI982_06835).
(4) Molybdopterin => Adenylated molybdopterin. ATP + Molybdopterin <=> Diphosphate + Adenylated molybdopterin (R09726, EC 2.7.7.75). Catalysed by molybdopterin adenylyltransferase: mog (OI982_16255).
(5) Adenylated molybdopterin => Molybdoenzyme molybdenum cofactor. Adenylated molybdopterin + Molybdate <=> Molybdoenzyme molybdenum cofactor + AMP + H2O (R09735, EC 2.10.1.1). Catalysed by molybdopterin molybdotransferase: moeA (OI982_06680).

[Adenine ribonucleotide biosynthesis, IMP => ADP,ATP (module M00049, complete in this genome)]
(1) IMP => N6-(1,2-Dicarboxyethyl)-AMP. GTP + IMP + L-Aspartate <=> GDP + Orthophosphate + N6-(1,2-Dicarboxyethyl)-AMP (R01135, EC 6.3.4.4). Catalysed by adenylosuccinate synthase: OI982_11220.
(2) N6-(1,2-Dicarboxyethyl)-AMP => AMP. N6-(1,2-Dicarboxyethyl)-AMP <=> Fumarate + AMP (R01083, EC 4.3.2.2). Catalysed by adenylosuccinate lyase: purB (OI982_00515), OI982_13230.
(3) AMP => ADP. ATP + AMP <=> 2 ADP (R00127, EC 2.7.4.3). Catalysed by adenylate kinase: OI982_02760, adk (OI982_18850).
(4) ADP => ATP. ATP + NDP <=> ADP + Nucleoside triphosphate (R00331, EC 2.7.4.6). Catalysed by nucleoside-diphosphate kinase: ndk.

[Lipoic acid biosynthesis, plants and bacteria, octanoyl-ACP => dihydrolipoyl-E2/H (module M00881, complete in this genome)]
(1) Octanoyl-[acp] => [Lipoyl-carrier protein E2]-N6-octanoyl-L-lysine. Octanoyl-[acp] + Lipoyl-carrier protein E2 <=> [Lipoyl-carrier protein E2]-N6-octanoyl-L-lysine + Acyl-carrier protein (R12427, EC 2.3.1.181). Catalysed by lipoyl(octanoyl) transferase: lipB (OI982_07455).
(2) [Lipoyl-carrier protein E2]-N6-octanoyl-L-lysine => Enzyme N6-(dihydrolipoyl)lysine. [Lipoyl-carrier protein E2]-N6-octanoyl-L-lysine + [Fe-S] cluster scaffold protein carrying a [4Fe-4S]2+ cluster + 2 S-Adenosyl-L-methionine + 2 Reduced [2Fe-2S] ferredoxin + 8 H+ <=> Enzyme N6-(dihydrolipoyl)lysine + [Fe-S] cluster scaffold protein + 2 Hydrogen sulfide + 4 Fe2+ + 2 L-Methionine + 2 5'-Deoxyadenosine + 2 Oxidized [2Fe-2S] ferredoxin (R12423, EC 2.8.1.8). Catalysed by lipoyl synthase: lipA (OI982_07460).
(3) From the substrate of step 1: Octanoyl-[acp] => [Glycine cleavage system H]-N6-octanoyl-L-lysine. Octanoyl-[acp] + Glycine cleavage system H <=> [Glycine cleavage system H]-N6-octanoyl-L-lysine + Acyl-carrier protein (R12428, EC 2.3.1.181). Catalysed by lipoyl(octanoyl) transferase: lipB.
(4) [Glycine cleavage system H]-N6-octanoyl-L-lysine => Dihydrolipoylprotein. [Glycine cleavage system H]-N6-octanoyl-L-lysine + [Fe-S] cluster scaffold protein carrying a [4Fe-4S]2+ cluster + 2 S-Adenosyl-L-methionine + 2 Reduced [2Fe-2S] ferredoxin + 8 H+ <=> Dihydrolipoylprotein + [Fe-S] cluster scaffold protein + 2 Hydrogen sulfide + 4 Fe2+ + 2 L-Methionine + 2 5'-Deoxyadenosine + 2 Oxidized [2Fe-2S] ferredoxin (R12424, EC 2.8.1.8). Catalysed by lipoyl synthase: lipA.

[Glutathione biosynthesis, glutamate => glutathione (module M00118, complete in this genome)]
(1) L-Glutamate => gamma-L-Glutamyl-L-cysteine. ATP + L-Glutamate + L-Cysteine <=> ADP + Orthophosphate + gamma-L-Glutamyl-L-cysteine (R00894, EC 6.3.2.2). Catalysed by glutamate---cysteine ligase: gshA (OI982_17995).
(2) gamma-L-Glutamyl-L-cysteine => Glutathione. ATP + gamma-L-Glutamyl-L-cysteine + Glycine <=> ADP + Orthophosphate + Glutathione (R00497, EC 6.3.2.3). Catalysed by glutathione synthase: gshB (OI982_17785).

[C1-unit interconversion, prokaryotes (module M00140, partly present)]
(1) Tetrahydrofolate => 5,10-Methylenetetrahydrofolate. 5,10-Methylenetetrahydrofolate + Glycine + H2O <=> Tetrahydrofolate + L-Serine (R00945, EC 2.1.2.1). Catalysed by glycine hydroxymethyltransferase: OI982_20275.
(2) 5,10-Methylenetetrahydrofolate <=> 5,10-Methenyltetrahydrofolate. 5,10-Methylenetetrahydrofolate + NADP+ <=> 5,10-Methenyltetrahydrofolate + NADPH (R01220, EC 1.5.1.5). Catalysed by methylenetetrahydrofolate dehydrogenase (NADP+) / methenyltetrahydrofolate cyclohydrolase: folD (OI982_19030).
(3) 5,10-Methenyltetrahydrofolate <=> 10-Formyltetrahydrofolate. 5,10-Methenyltetrahydrofolate + H2O <=> 10-Formyltetrahydrofolate + H+ (R01655, EC 3.5.4.9). Catalysed by methylenetetrahydrofolate dehydrogenase (NADP+) / methenyltetrahydrofolate cyclohydrolase: folD.
(4) 10-Formyltetrahydrofolate => Tetrahydrofolate. Reaction R00943. No gene is listed for this step.

[Further reactions]
* Hydrogenobyrinate a,c diamide => Cob(II)yrinate a,c diamide. Hydrogenobyrinate a,c diamide + Cobalt ion + ATP + H2O <=> Cob(II)yrinate a,c diamide + Orthophosphate + ADP + H+ (R05227, EC 6.6.1.2). Catalysed by cobaltochelatase CobS: OI982_15960, OI982_22500.
* Cob(II)yrinate a,c diamide => Adenosyl cobyrinate a,c diamide. 2 ATP + 2 Cob(II)yrinate a,c diamide + [Reduced NADPH---hemoprotein reductase] <=> 2 Triphosphate + 2 Adenosyl cobyrinate a,c diamide + [Oxidized NADPH---hemoprotein reductase] (R12184, EC 2.5.1.17). Catalysed by cob(I)alamin adenosyltransferase: cobO (OI982_01785).
* Coproporphyrin III => Fe-coproporphyrin III. Fe-coproporphyrin III + 2 H+ <=> Coproporphyrin III + Fe2+ (R11329, EC 4.99.1.9). Catalysed by protoporphyrin/coproporphyrin ferrochelatase: hemH.
* D-Fructose 6-phosphate => D-Mannose 6-phosphate. D-Mannose 6-phosphate <=> D-Fructose 6-phosphate (R00772, EC 5.3.1.8). Catalysed by mannose-6-phosphate isomerase: manA (OI982_01940).
* D-Glucose 1-phosphate => UDP-glucose. UTP + D-Glucose 1-phosphate <=> Diphosphate + UDP-glucose (R00289, EC 2.7.7.9). Catalysed by UTP--glucose-1-phosphate uridylyltransferase: galU (OI982_01630), galU (OI982_17085).
* UDP-glucose => UDP-glucuronate. UDP-glucose + H2O + 2 NAD+ <=> UDP-glucuronate + 2 NADH + 2 H+ (R00286, EC 1.1.1.22). Catalysed by UDPglucose 6-dehydrogenase: OI982_12550.
* Thiamin monophosphate => Thiamine. Thiamin monophosphate + H2O <=> Thiamine + Orthophosphate (R02135, EC 3.1.3.1). Catalysed by alkaline phosphatase: phoA.
* 8-Amino-7-(carboxyamino)nonanoate => Dethiobiotin. 8-Amino-7-(carboxyamino)nonanoate + ATP <=> Dethiobiotin + ADP + Orthophosphate (R12934, EC 6.3.3.3). Catalysed by dethiobiotin synthetase: bioD.
* Chorismate => 4-Amino-4-deoxychorismate. Chorismate + L-Glutamine <=> 4-Amino-4-deoxychorismate + L-Glutamate (R01716, EC 2.6.1.85). Catalysed by para-aminobenzoate synthetase component II: OI982_14290; para-aminobenzoate synthetase component I: pabB (OI982_01400).
* 4-Amino-4-deoxychorismate => 4-Aminobenzoate. 4-Amino-4-deoxychorismate <=> 4-Aminobenzoate + Pyruvate (R05553, EC 4.1.3.38). Catalysed by 4-amino-4-deoxychorismate lyase: pabC (OI982_00340).
* Heme => Heme O. Heme + H2O + trans,trans-Farnesyl diphosphate <=> Heme O + Diphosphate (R07411, EC 2.5.1.141). Catalysed by heme o synthase: cyoE (OI982_16665).
* GTP => 7,8-Dihydroneopterin 3'-triphosphate. GTP + H2O <=> 7,8-Dihydroneopterin 3'-triphosphate + Formate (R00424, EC 3.5.4.16). Catalysed by GTP cyclohydrolase IA: folE.
* 7,8-Dihydroneopterin 3'-triphosphate => 6-Pyruvoyltetrahydropterin. 7,8-Dihydroneopterin 3'-triphosphate <=> 6-Pyruvoyltetrahydropterin + Triphosphate (R04286, EC 4.2.3.12). Catalysed by 6-pyruvoyltetrahydropterin/6-carboxytetrahydropterin synthase: queD (OI982_18140).
* 4-Methyl-5-(2-phosphooxyethyl)thiazole + 4-Amino-5-hydroxymethyl-2-methylpyrimidine diphosphate => Thiamin monophosphate. 4-Amino-5-hydroxymethyl-2-methylpyrimidine diphosphate + 4-Methyl-5-(2-phosphooxyethyl)thiazole <=> Diphosphate + Thiamin monophosphate (R03223, EC 2.5.1.3). Catalysed by thiamine-phosphate pyrophosphorylase: thiE.
* NAD+ => NADP+. ATP + NAD+ <=> ADP + NADP+ (R00104, EC 2.7.1.23). Catalysed by NAD+ kinase: nadK (OI982_20105).
* 6-Hydroxymethyl-7,8-dihydropterin diphosphate => N-[(7,8-Dihydropterin-6-yl)methyl]-4-(beta-D-ribofuranosyl)aniline 5'-phosphate. 6-Hydroxymethyl-7,8-dihydropterin diphosphate + 4-(beta-D-Ribofuranosyl)aniline 5'-phosphate <=> N-[(7,8-Dihydropterin-6-yl)methyl]-4-(beta-D-ribofuranosyl)aniline 5'-phosphate + Diphosphate (R10339, EC 2.5.1.105). Catalysed by 7,8-dihydropterin-6-yl-methyl-4-(beta-D-ribofuranosyl)aminobenzene 5'-phosphate synthase: OI982_00850.
* Dihydrofolate <=> Folate. Dihydrofolate + NAD+ <=> Folate + NADH + H+ (R02235, EC 1.5.1.3). Catalysed by dihydrofolate reductase: folA.
* Folate => Tetrahydrofolate. Tetrahydrofolate + 2 NAD+ <=> Folate + 2 NADH + 2 H+ (R00937, EC 1.5.1.3). Catalysed by dihydrofolate reductase: folA.
* Tetrahydrofolate <=> THF-L-glutamate. ATP + Tetrahydrofolate + L-Glutamate <=> ADP + Orthophosphate + THF-L-glutamate (R00942, EC 6.3.2.17). Catalysed by dihydrofolate synthase / folylpolyglutamate synthase: folC.
* Folate => Tetrahydrofolate. Tetrahydrofolate + 2 NADP+ <=> Folate + 2 NADPH + 2 H+ (R00940, EC 1.5.1.3). Catalysed by dihydrofolate reductase: folA.
* Dihydrofolate <=> Folate. Dihydrofolate + NADP+ <=> Folate + NADPH + H+ (R02236, EC 1.5.1.3). Catalysed by dihydrofolate reductase: folA.
* UDP-glucuronate <=> UDP-D-galacturonate (R01385, EC 5.1.3.6). Catalysed by UDP-glucuronate 4-epimerase: OI982_12555.
* 4-Amino-5-hydroxymethyl-2-methylpyrimidine => 4-Amino-2-methyl-5-(phosphooxymethyl)pyrimidine. ATP + 4-Amino-5-hydroxymethyl-2-methylpyrimidine <=> ADP + 4-Amino-2-methyl-5-(phosphooxymethyl)pyrimidine (R03471, EC 2.7.1.49). Catalysed by hydroxymethylpyrimidine/phosphomethylpyrimidine kinase: thiD.
* 5-(2-Hydroxyethyl)-4-methylthiazole => 4-Methyl-5-(2-phosphooxyethyl)thiazole. ATP + 5-(2-Hydroxyethyl)-4-methylthiazole <=> ADP + 4-Methyl-5-(2-phosphooxyethyl)thiazole (R04448, EC 2.7.1.50). Catalysed by hydroxyethylthiazole kinase: thiM (OI982_12540).
* Enzyme N6-(dihydrolipoyl)lysine <=> Enzyme N6-(lipoyl)lysine. Enzyme N6-(dihydrolipoyl)lysine + NAD+ <=> Enzyme N6-(lipoyl)lysine + NADH + H+ (R07618, EC 1.8.1.4). Catalysed by dihydrolipoyl dehydrogenase: lpdA (OI982_19690).
* Pyridoxal <=> Pyridoxal phosphate. ATP + Pyridoxal <=> ADP + Pyridoxal phosphate (R00174, EC 2.7.1.35). Catalysed by pyridoxine kinase: pdxK (OI982_03045), pdxY (OI982_03710).
* L-Methionine => S-Adenosyl-L-methionine. Orthophosphate + Diphosphate + S-Adenosyl-L-methionine <=> ATP + L-Methionine + H2O (R00177, EC 2.5.1.6). Catalysed by S-adenosylmethionine synthetase: metK (OI982_19440).
* Nicotinamide => Nicotinate. Nicotinamide + H2O <=> Nicotinate + Ammonia (R01268, EC 3.5.1.19). Catalysed by nicotinamidase/pyrazinamidase: pncA (OI982_01570).
* Nicotinate => Nicotinate D-ribonucleotide. Nicotinate D-ribonucleotide + Diphosphate + ADP + Orthophosphate <=> Nicotinate + 5-Phospho-alpha-D-ribose 1-diphosphate + ATP + H2O + H+ (R01724, EC 6.3.4.21). Catalysed by nicotinate phosphoribosyltransferase: pncB (OI982_06030).
* Cob(I)alamin => Cobamide coenzyme. ATP + Cob(I)alamin <=> Triphosphate + Cobamide coenzyme (R01492, EC 2.5.1.17). Catalysed by cob(I)alamin adenosyltransferase: cobO.
* Pyridoxine <=> Pyridoxine phosphate. ATP + Pyridoxine <=> ADP + Pyridoxine phosphate (R01909, EC 2.7.1.35). Catalysed by pyridoxine kinase: pdxK, pdxY.
* L-Cysteine => [Enzyme]-S-sulfanylcysteine. [Enzyme]-cysteine + L-Cysteine <=> [Enzyme]-S-sulfanylcysteine + L-Alanine (R07460, EC 2.8.1.7). Catalysed by cysteine desulfurase: OI982_20300.
* Octanoic acid => [Lipoyl-carrier protein E2]-N6-octanoyl-L-lysine. ATP + Octanoic acid + Lipoyl-carrier protein E2 <=> [Lipoyl-carrier protein E2]-N6-octanoyl-L-lysine + AMP + Diphosphate (R12429, EC 6.3.1.20). Catalysed by lipoate---protein ligase: OI982_03940.
* 7,8-Dihydrobiopterin => Tetrahydrobiopterin. Tetrahydrobiopterin + NADP+ <=> 7,8-Dihydrobiopterin + NADPH + H+ (R11765, EC 1.5.1.3). Catalysed by dihydrofolate reductase: folA.
* THF-polyglutamate <=> THF-polyglutamate. ATP + THF-polyglutamate(n) + L-Glutamate <=> ADP + Orthophosphate + THF-polyglutamate(n+1) (R04241, EC 6.3.2.17). Catalysed by dihydrofolate synthase / folylpolyglutamate synthase: folC.

[Other genes on the map]
* OI982_10875: SCP2 domain-containing protein [K24843]

[Modules complete in this genome]
* Riboflavin biosynthesis, plants and bacteria, GTP => riboflavin/FMN/FAD (M00125)
* Tetrahydrofolate biosynthesis, GTP => THF (M00126)
* Thiamine biosynthesis, prokaryotes, AIR (+ DXP/tyrosine) => TMP/TPP (M00127)
* Adenine ribonucleotide biosynthesis, IMP => ADP,ATP (M00049)
* De novo pyrimidine biosynthesis, glutamine (+ PRPP) => UMP (M00051)
* Pyrimidine ribonucleotide biosynthesis, UMP => UDP/UTP,CDP/CTP (M00052)
* NAD biosynthesis, aspartate => quinolinate => NAD (M00115)
* Menaquinone biosynthesis, chorismate (+ polyprenyl-PP) => menaquinol (M00116)
* Ubiquinone biosynthesis, prokaryotes, chorismate (+ polyprenyl-PP) => ubiquinol (M00117)
* Glutathione biosynthesis, glutamate => glutathione (M00118)
* Pantothenate biosynthesis, valine/L-aspartate => pantothenate (M00119)
* Coenzyme A biosynthesis, pantothenate => CoA (M00120)
* Heme biosynthesis, plants and bacteria, glutamate => heme (M00121)
* Biotin biosynthesis, pimeloyl-ACP/CoA => biotin (M00123)
* Pyridoxal phosphate biosynthesis, erythrose-4P => pyridoxal-P (M00124)
* Pimeloyl-ACP biosynthesis, BioC-BioH pathway, malonyl-ACP => pimeloyl-ACP (M00572)
* Siroheme biosynthesis, glutamyl-tRNA => siroheme (M00846)
* Lipoic acid biosynthesis, plants and bacteria, octanoyl-ACP => dihydrolipoyl-E2/H (M00881)
* Molybdenum cofactor biosynthesis, GTP => molybdenum cofactor (M00880)
* Ubiquinone biosynthesis, O2-independent, prokaryotes, chorismate (+ polyprenyl-PP) => ubiquinol (M00989)
